Pyrimidine metabolism in Helicobacter pylori PeCan18
Subsystem of 1163742.3 (emmamglass/PATHGENN), a genome-scale metabolic model of Helicobacter pylori PeCan18. It holds 42 reactions and 34 genes.
The model file names no subsystems; reactions are grouped by the subsystem or pathway that their identifiers have in BiGG, VMH, KEGG or MetaCyc, so a group may be only a fragment of its pathway.
The model names genes by KEGG entries, such as tnr:Thena_1171. These are probably homologs, not this organism's own genes.

1. 5'-Nucleotidase (Dcmp), EC 3.1.3.-, 3.1.3.5
   dCMP + H2O → Deoxycytidine + Phosphate  (cytosol)
   Genes: tnr:Thena_1171 or hsd:SD1D_2073 or hca:HPPC18_04570

2. Deoxycytidine aminohydrolase, EC 3.5.4.14, 3.5.4.5
   H2O + H+ + Deoxycytidine ⇌ NH3 + Deoxyuridine  (cytosol)
   Genes: dau:Daud_2046

3. deoxyuridine:orthophosphate 2-deoxy-D-ribosyltransferase, EC 2.4.2.1, 2.4.2.23, 2.4.2.3
   Phosphate + Deoxyuridine ⇌ Uracil + deoxyribose-1-phosphate  (cytosol)
   Genes: grl:LPB144_01320 or hca:HPPC18_05860

4. ATP:deoxyuridine 5'-phosphotransferase, EC 2.7.1.21
   ATP + Deoxyuridine → ADP + H+ + dUMP  (cytosol)

5. 5'-Nucleotidase (Dump), EC 3.1.3.5
   dUMP + H2O → Deoxyuridine + Phosphate  (cytosol)
   Genes: tnr:Thena_1171 or hsd:SD1D_2073 or hca:HPPC18_04570

6. 5,10-Methylenetetrahydrofolate,Nadph:Dump C-Methyltransferase, EC 2.1.1.148
   FADH2 + 5-10-Methylenetetrahydrofolate + dUMP ⇌ FAD + Tetrahydrofolate + dTMP  (cytosol)
   Genes: hca:HPPC18_06950

7. 5'-nucleotidase (dTMP), EC 3.1.3.35, 3.1.3.5
   dTMP + H2O → Thymidine + Phosphate  (cytosol)
   Genes: tnr:Thena_1171 or hsd:SD1D_2073 or hca:HPPC18_04570

8. Thymidylate Kinase, EC 2.7.4.12, 2.7.4.13, 2.7.4.9
   ATP + H+ + dTMP ⇌ dTDP + ADP  (cytosol)
   Genes: hca:HPPC18_07225

9. Dtdp Phosphotransferase, EC 2.7.4.6
   ATP + dTDP ⇌ TTP + ADP  (cytosol)
   Genes: hpa:HPAG1_0192

10. ATP:dUMP phosphotransferase, EC 2.7.4.4, 2.7.4.9
   ATP + H+ + dUMP ⇌ dUDP + ADP  (cytosol)
   Genes: hca:HPPC18_07225

11. Dudp Phosphotransferase, EC 2.7.4.6
   ATP + dUDP ⇌ ADP + dUTP  (cytosol)
   Genes: hpa:HPAG1_0192

12. Dctp Deaminase, EC 3.5.4.13
   dCTP + H2O + H+ ⇌ dUTP + NH3  (cytosol)
   Genes: hca:HPPC18_05355

13. Dutp Pyrophosphatase, EC 3.6.1.19, 3.6.1.23
   H2O + dUTP → PPi + 2 H+ + dUMP  (cytosol)
   Genes: hhm:BN341_17700 or hca:HPPC18_04255

14. 2'-Deoxyuridine 5'-diphosphate:oxidized-thioredoxin, EC 1.17.4.1
   UDP + trdrd ⇌ H2O + dUDP + trdox  (cytosol)
   Genes: hca:HPPC18_03320 or hca:HPPC18_05395

15. Thioredoxin Reductase (Nadph), EC 1.6.4.5, 1.8.1.9
   trdox + NADPH + H+ ⇌ trdrd + NADP  (cytosol)
   Genes: hca:HPPC18_05790 or mhad:B586_16720 or tsh:Tsac_0928 or hca:HPPC18_04075

16. 2'-Deoxycytidine diphosphate:oxidized-thioredoxin 2'-oxidoreductase, EC 1.17.4.1
   CDP + trdrd ⇌ H2O + dCDP + trdox  (cytosol)
   Genes: hca:HPPC18_03320 or hca:HPPC18_05395

17. Dcdp Phosphotransferase, EC 2.7.4.6
   dCDP + ATP ⇌ ADP + dCTP  (cytosol)
   Genes: hpa:HPAG1_0192

18. Cytidine-5'-Monophosphate Phosphohydrolase, EC 3.1.3.5, 3.1.3.91
   H2O + CMP → Cytidine + Phosphate  (cytosol)
   Genes: tnr:Thena_1171 or hca:HPPC18_04570

19. Cytidine Deaminase, EC 3.5.4.5
   H2O + H+ + Cytidine ⇌ NH3 + Uridine  (cytosol)
   Genes: dau:Daud_2046

20. CARBPSYN-RXN, EC 6.3.5.5
   H2CO3 + H2O + 2 ATP + L-Glutamine → Carbamoylphosphate + 2 ADP + Phosphate + L-Glutamate + 2 H+  (cytosol)
   Genes: haxi:HAALTHF_04080n or hca:HPPC18_06160 or hca:HPPC18_04515

21. ASPCARBTRANS-RXN, EC 2.1.3.2
   L-Aspartate + Carbamoylphosphate → Phosphate + H+ + N-Carbamoyl-L-aspartate  (cytosol)
   Genes: hca:HPPC18_01810

22. Dihydroorotase, EC 3.5.2.3
   N-Carbamoyl-L-aspartate + H+ ⇌ S-Dihydroorotate + H2O  (cytosol)
   Genes: hca:HPPC18_02790 or hca:HPPC18_01330

23. (S)-dihydroorotate:quinone oxidoreductase, EC 1.3.5.2
   Chinone + S-Dihydroorotate ⇌ Orotate + Quinol  (cytosol)
   Genes: hca:HPPC18_02160

24. OPRT, EC 2.4.2.10
   Orotidylic acid + PPi + H+ ⇌ PRPP + Orotate  (cytosol)
   Genes: hca:HPPC18_06275

25. ATP:UDP phosphotransferase, EC 2.7.4.6
   ATP + UDP ⇌ ADP + UTP  (cytosol)
   Genes: hpa:HPAG1_0192

26. CTP synthase, EC 6.3.4.2
   ATP + L-Glutamine + UTP + H2O → ADP + Phosphate + L-Glutamate + CTP + 2 H+  (cytosol)
   Genes: hhm:BN341_18130 or hca:HPPC18_01720

27. CTP aminohydrolase, EC 3.5.4.13
   H2O + CTP + H+ ⇌ NH3 + UTP  (cytosol)
   Genes: hca:HPPC18_05355

28. Utp:Ammonia Ligase (Adp-Forming), EC 6.3.4.2
   NH3 + ATP + UTP → ADP + Phosphate + CTP + 2 H+  (cytosol)
   Genes: hhm:BN341_18130 or hca:HPPC18_01720

29. ATP:CDP phosphotransferase, EC 2.7.4.6
   CDP + ATP ⇌ ADP + CTP  (cytosol)
   Genes: hpa:HPAG1_0192

30. Atp:2'-Deoxy-5-Hydroxymethylcytidine-5'-Diphosphate Phosphotransferase, EC 2.7.4.6
   2'-Deoxy-5-hydroxymethylcytidine-5'-diphosphate + ATP ⇌ 2'-Deoxy-5-hydroxymethylcytidine-5'-triphosphate + ADP  (cytosol)
   Genes: hpa:HPAG1_0192

31. 3-Hydroxypropionate:Nadp+ Oxidoreductase, EC 1.1.1.-, 1.1.1.298
   Hydracrylic acid + NADP ⇌ 3-Oxopropanoate + NADPH + H+  (cytosol)
   Genes: hca:HPPC18_05435

32. 2',3'-Cyclic UMP 3'-nucleotidohydrolase, EC 3.1.4.16
   2',3'-Cyclic UMP + H2O ⇌ 3'-UMP + H+  (cytosol)
   Genes: hca:HPPC18_00540

33. 3'-nucleotidase (3'-UMP), EC 3.1.3.6
   H2O + 3'-UMP → Phosphate + Uridine  (cytosol)
   Genes: hca:HPPC18_00540

34. 2',3'-Cyclic CMP 3'-nucleotidohydrolase, EC 3.1.4.16
   2',3'-Cyclic CMP + H2O ⇌ 3'-CMP + H+  (cytosol)
   Genes: hca:HPPC18_00540

35. 3'-nucleotidase (3'-cMP), EC 3.1.3.6
   H2O + 3'-CMP → Phosphate + Cytidine  (cytosol)
   Genes: hca:HPPC18_00540

36. 5-Methylcytosine aminohydrolase, EC 3.5.4.1
   5-Methylcytosine + H2O + H+ ⇌ Thymine + NH3  (cytosol)
   Genes: loki:Lokiarch_40350

37. Cytosine aminohydrolase, EC 3.5.4.1
   Cytosine + H2O + H+ → NH3 + Uracil  (cytosol)
   Genes: loki:Lokiarch_40350

38. ODCase, EC 4.1.1.23
   H+ + Orotidylic acid → CO2 + UMP  (cytosol)
   Genes: hca:HPPC18_00025

39. Rxnqt-4150, EC 3.1.3.5
   UMP + H2O → Uridine + Phosphate  (cytosol)
   Genes: tnr:Thena_1171 or hca:HPPC18_04570

40. Ump Kinase, EC 2.7.4.14, 2.7.4.22, 2.7.4.4
   ATP + H+ + UMP ⇌ ADP + UDP  (cytosol)
   Genes: hpj:jhp_0714

41. Beta-ureidopropionase, EC 3.5.1.6
   3-Ureidopropanoate + H2O + 2 H+ → CO2 + NH3 + beta-Alanine  (cytosol)
   Genes: hhe:HH_1352

42. 3-Ureidoisobutyrate amidohydrolase, EC 3.5.1.6
   3-Ureidoisobutyrate + H2O + 2 H+ → L-3-Amino-isobutyrate + CO2 + NH3  (cytosol)
   Genes: hhe:HH_1352

Genes: hca:HPPC18_05790, mhad:B586_16720, tsh:Tsac_0928, hca:HPPC18_04075, hhm:BN341_18130, hca:HPPC18_01720, hca:HPPC18_02790, hca:HPPC18_01330, tnr:Thena_1171, hsd:SD1D_2073, hca:HPPC18_04570, hca:HPPC18_02160, haxi:HAALTHF_04080n, hca:HPPC18_06160, hca:HPPC18_04515, hca:HPPC18_06275, hpj:jhp_0714, hca:HPPC18_06950, hca:HPPC18_05355, hca:HPPC18_07225, hpa:HPAG1_0192, grl:LPB144_01320, hca:HPPC18_05860, hca:HPPC18_05435, dau:Daud_2046, hhm:BN341_17700, hca:HPPC18_04255, hca:HPPC18_03320, hca:HPPC18_05395, hca:HPPC18_01810, hca:HPPC18_00540, loki:Lokiarch_40350, hca:HPPC18_00025, hhe:HH_1352